BLOOD GROUP SYNTHESIS in an organism or community that the file does not name
Subsystem of AUG15_reduced_model_CF_WT_P6_Bio143 (LewisLabUCSD/iCHO3K), a genome-scale metabolic model of an organism or community that the file does not name. It holds 6 reactions and 13 genes.

reaction | equation | compartment | EC | gene rule | PMID
UDP-GlcNAc:betaGal beta-1,3-N-acetylglucosaminyltransferase 5 | udp-n-acetyl-d-glucosamine + galactosyl glucosyl ceramide → H+ + udp c9h11n2o12p2 + n-acetyl-beta-d-glucosaminyl-(1->3)-beta-d-galactosyl-(1->4)-beta-d-glucosylceramide | Golgi apparatus | - | B3gnt5 | -
UDP-GlcNAc:betaGal beta-1,3-N-acetylglucosaminyltransferase 3, Golgi apparatus | udpgalactose + n-acetyl-beta-d-glucosaminyl-(1->3)-beta-d-galactosyl-(1->4)-beta-d-glucosylceramide → H+ + udp c9h11n2o12p2 + lactoneotetraosylceramide | Golgi apparatus | - | B4galt1 or B4galt2 or B4galt3 or B4galt4 or B3gnt3 | -
UDP-GlcNAc:betaGal beta-1,3-N-acetylglucosaminyltransferase 1 | lactoneotetraosylceramide + udp-n-acetyl-d-glucosamine → H+ + udp c9h11n2o12p2 + nlc5cer | Golgi apparatus | - | B3gnt2 or B3gnt4 or B3gnt3 | -
UDP-GlcNAc:betaGal beta-1,3-N-acetylglucosaminyltransferase 3, Golgi apparatus | udpgalactose + nlc5cer → H+ + udp c9h11n2o12p2 + nLc6Cer | Golgi apparatus | - | B4galt1 or B4galt3 or B4galt4 or B3gnt3 | -
Galactoside 2-alpha-L-fucosyltransferase 1 | nLc6Cer + gdp-l-fucose → H+ + vi2fuc-nlc6 + gdp c10h12n5o11p2 | Golgi apparatus | - | Fut1 or Fut2 or Fut10 or Fut11 | -
ABO blood group (transferase A, alpha 1-3-N-acetylgalactosaminyltransferase; transferase B, alpha 1-3-galactosyltransferase) | udpgalactose + vi2fuc-nlc6 → H+ + udp c9h11n2o12p2 + (gal)4 (glc)1 (glcnac)2 (lfuc)1 (cer)1 (14) | Golgi apparatus | - | Abo | -